2014_06_19_atp_synthase_only (marichards/methanococcus): Alanine, aspartate and glutamate metabolism
Organism: an organism or community that the file does not name
10 reactions and 15 genes.
The model file names no subsystems; reactions are grouped by the subsystem or pathway that their identifiers have in BiGG, VMH, KEGG or MetaCyc, so a group may be only a fragment of its pathway.

- ATP + L-Aspartate + Citrulline <-> L-Argininosuccinate + PPi + AMP in the cytosol. L-Citrulline:L-aspartate ligase (AMP-forming) (EC 6.3.4.5), encoded by mmp0073.
- L-Argininosuccinate <-> Fumarate + L-Arginine in the cytosol. N-(L-Argininosuccinate) arginie-lyase (EC 4.3.2.1), encoded by mmp0013.
- H2O + L-Alanine + NAD <-> H + NADH + NH3 + Pyruvate in the cytosol. L-Alanine:NAD+ oxidoreductase (deaminating) (EC 1.4.1.1), encoded by mmp1513.
- ATP + L-Aspartate + NH3 -> PPi + AMP + L-Asparagine in the cytosol. L-Aspartate:ammonia ligase (AMP-forming) (EC 6.3.1.1, 6.3.5.4), encoded by mmp0918.
- ATP + NH3 + L-Glutamate -> H + Phosphate + ADP + L-Glutamine in the cytosol. L-Glutamate:ammonia ligase (ADP-forming) (EC 6.3.1.2), encoded by mmp1206.
- D-fructose-6-phosphate + L-Glutamine <-> L-Glutamate + D-Glucosamine_phosphate in the cytosol. L-Glutamine:D-fructose-6-phosphate aminotransferase (hexose (EC 2.6.1.16), encoded by mmp1680.
- L-Aspartate + 2-Oxoglutarate <-> Oxaloacetate + L-Glutamate in the cytosol. L-Aspartate:2-oxoglutarate aminotransferase (EC 2.6.1.1), encoded by (mmp1396 or mmp1216 or mmp1072 or mmp0391 or mmp1527.
- NADP + 2 L-Glutamate <-> H + NADPH + L-Glutamine + 2-Oxoglutarate in the cytosol. L-Glutamate:NADP+ oxidoreductase (transaminating) (EC 1.4.1.13), encoded by (mmp0496 or mmp0082 or mmp0081 or mmp0080.
- H + NADPH + NH3 + 2-Oxoglutarate <-> H2O + NADP + L-Glutamate in the cytosol. L-Glutamate:NADP+ oxidoreductase (deaminating) (EC 1.4.1.3, 1.4.1.4), encoded by mmp0080 or mmp0081 or mmp0082 or mmp0496.
- H2O + ATP + L-Aspartate + L-Glutamine -> PPi + L-Glutamate + AMP + L-Asparagine in the cytosol. L-aspartate:L-glutamine amido-ligase (AMP-forming) (EC 6.3.5.4), encoded by mmp0918.